Purine metabolism in an organism or community that the file does not name
Subsystem of SRR9205921.asm1 (Gibbons-Lab/2021_microbiome_course_data), a genome-scale metabolic model of an organism or community that the file does not name. It holds 11 reactions and 7 genes.
The model file names no subsystems; reactions are grouped by the subsystem or pathway that their identifiers have in BiGG, VMH, KEGG or MetaCyc, so a group may be only a fragment of its pathway.

reaction | equation | compartment | EC | gene rule | PMID
DGTP:pyruvate 2-O-phosphotransferase, cytosol | DGDP + H+ + Phosphoenolpyruvate -> DGTP + Pyruvate | cytosol | 2.7.1.40 | k141_69_201 | -
Allantoin transport in via proton symport | Allantoin [extracellular space] + H+ [extracellular space] -> Allantoin [cytosol] + H+ [cytosol] | several | - | - | -
ANTDR | ATP + Reduced FMN -> DATP + FMN C17H19N4O9P + H2O | cytosol | - | k141_48_16 | -
AP3S | ADP + ATP + 4 H+ -> P1,P3-Bis(5-adenosyl) triphosphate + Diphosphate | cytosol | - | k141_108_53 | -
TPHAP | H2O + P1,P3-Bis(5-adenosyl) triphosphate -> ADP + AMP + 5 H+ | cytosol | - | - | -
Deoxyguanosine kinase | ATP + Deoxyguanosine -> ADP + DGMP + H+ | cytosol | 2.7.1.113, 2.7.1.145, 2.7.1.74 | k141_79_32 | -
GDPDPKE | ATP + GTP + 6 H+ -> AMP + PppGpp | cytosol | - | k141_138_133 | -
PPGPPDPE | H2O + PppGpp -> GTP + 7 H+ + Diphosphate | cytosol | - | k141_138_133 | -
Nucleoside diphosphate kinase  ATPIDP | ATP + IDP <-> ADP + ITP | cytosol | 2.7.4.6 | k141_73_11 or k141_94_93 | -
RNTR2_2 | Reduced FMN + GTP -> DGTP + FMN C17H19N4O9P + H2O | cytosol | - | k141_48_16 | -
DATP:pyruvate O2-phosphotransferase Purine metabolism EC:2.7.1.40 | DADP + H+ + Phosphoenolpyruvate -> DATP + Pyruvate | cytosol | 2.7.1.40 | k141_69_201 | -